Transport in Saccharomyces cerevisiae S288C (part 9 of 35)
Subsystem of ecYeastGEM_batch (CellFactory-ecYeastGEM) (daiki-ida/FastKnock), a genome-scale metabolic model of Saccharomyces cerevisiae S288C. It holds 4745 reactions and 582 genes.
The model file names no subsystems; reactions are grouped by the subsystem or pathway that their identifiers have in BiGG, VMH, KEGG or MetaCyc, so a group may be only a fragment of its pathway.

reaction | equation | compartment | EC | gene rule | PMID
CDP-diacylglycerol synthase (1-18:1, 2-16:1), ER membrane (No1) | H+ [endoplasmic reticulum membrane] + phosphatidate (1-18:1, 2-16:1) [endoplasmic reticulum membrane] + CTP [endoplasmic reticulum membrane] + 3.1141e-05 prot_P38221 [cytoplasm] => diphosphate [endoplasmic reticulum membrane] + CDP-diacylglycerol (1-18:1, 2-16:1) [endoplasmic reticulum membrane] | several | - | CDS1 [YBR029C] | -
PS synthase (1-18:1, 2-16:1), ER membrane (No1) | CDP-diacylglycerol (1-18:1, 2-16:1) [endoplasmic reticulum membrane] + L-serine [endoplasmic reticulum membrane] + 8.547e-07 prot_P08456 [cytoplasm] => H+ [endoplasmic reticulum membrane] + CMP [endoplasmic reticulum membrane] + phosphatidyl-L-serine (1-18:1, 2-16:1) [endoplasmic reticulum membrane] | several | - | CHO1 [YER026C] | -
phosphatidyl-L-serine (1-18:1, 2-16:1) [endoplasmic reticulum membrane] SLIME rxn | phosphatidyl-L-serine (1-18:1, 2-16:1) [endoplasmic reticulum membrane] => 0.760002 phosphatidyl-L-serine backbone [endoplasmic reticulum membrane] + 0.254413 C16:1 chain [cytoplasm] + 0.282467 C18:1 chain [cytoplasm] | several | - | - | -
phosphatidyl-L-serine (1-18:1, 2-16:1) transport, ER membrane-mitochondrial membrane | phosphatidyl-L-serine (1-18:1, 2-16:1) [endoplasmic reticulum membrane] => phosphatidyl-L-serine (1-18:1, 2-16:1) [mitochondrial membrane] | several | - | - | -
phosphatidyl-L-serine (1-18:1, 2-16:1) transport, ER membrane-mitochondrial membrane (reversible) | phosphatidyl-L-serine (1-18:1, 2-16:1) [mitochondrial membrane] => phosphatidyl-L-serine (1-18:1, 2-16:1) [endoplasmic reticulum membrane] | several | - | - | -
phosphatidyl-L-serine (1-18:1, 2-16:1) transport, ER membrane-vacuolar membrane | phosphatidyl-L-serine (1-18:1, 2-16:1) [endoplasmic reticulum membrane] => phosphatidyl-L-serine (1-18:1, 2-16:1) [vacuolar membrane] | several | - | - | -
phosphatidyl-L-serine (1-18:1, 2-16:1) transport, ER membrane-vacuolar membrane (reversible) | phosphatidyl-L-serine (1-18:1, 2-16:1) [vacuolar membrane] => phosphatidyl-L-serine (1-18:1, 2-16:1) [endoplasmic reticulum membrane] | several | - | - | -
phosphatidyl-L-serine (1-18:1, 2-16:1) transport, ER membrane-cell envelope (No1) | phosphatidyl-L-serine (1-18:1, 2-16:1) [endoplasmic reticulum membrane] + 2.1786e-06 prot_P40527 [cytoplasm] => phosphatidyl-L-serine (1-18:1, 2-16:1) [cell envelope] | several | - | NEO1 [YIL048W] | -
phosphatidyl-L-serine (1-18:1, 2-16:1) transport, ER membrane-cell envelope (reversible) (No1) | phosphatidyl-L-serine (1-18:1, 2-16:1) [cell envelope] + 2.1786e-06 prot_P40527 [cytoplasm] => phosphatidyl-L-serine (1-18:1, 2-16:1) [endoplasmic reticulum membrane] | several | - | NEO1 [YIL048W] | -
PS decarboxylase (1-18:1, 2-16:1), vacuolar membrane (No1) | H+ [vacuolar membrane] + phosphatidyl-L-serine (1-18:1, 2-16:1) [vacuolar membrane] + 0.0052083 prot_P53037 [cytoplasm] => carbon dioxide [vacuolar membrane] + phosphatidylethanolamine (1-18:1, 2-16:1) [vacuolar membrane] | several | - | PSD2 [YGR170W] | -
PS decarboxylase (1-18:1, 2-16:1), mitochondrial membrane (No1) | H+ [mitochondrial membrane] + phosphatidyl-L-serine (1-18:1, 2-16:1) [mitochondrial membrane] + 0.0052083 prot_P39006 [cytoplasm] => carbon dioxide [mitochondrial membrane] + phosphatidylethanolamine (1-18:1, 2-16:1) [mitochondrial membrane] | several | - | PSD1 [YNL169C] | -
PI synthase (1-18:1, 2-16:1), ER membrane (No1) | CDP-diacylglycerol (1-18:1, 2-16:1) [endoplasmic reticulum membrane] + myo-inositol [endoplasmic reticulum membrane] + 0.00061275 prot_P06197 [cytoplasm] => H+ [endoplasmic reticulum membrane] + CMP [endoplasmic reticulum membrane] + 1-phosphatidyl-1D-myo-inositol (1-18:1, 2-16:1) [endoplasmic reticulum membrane] | several | - | PIS1 [YPR113W] | -
1-phosphatidyl-1D-myo-inositol (1-18:1, 2-16:1) transport, ER membrane-Golgi membrane | 1-phosphatidyl-1D-myo-inositol (1-18:1, 2-16:1) [endoplasmic reticulum membrane] => 1-phosphatidyl-1D-myo-inositol (1-18:1, 2-16:1) [Golgi membrane] | several | - | - | -
1-phosphatidyl-1D-myo-inositol (1-18:1, 2-16:1) transport, ER membrane-Golgi membrane (reversible) | 1-phosphatidyl-1D-myo-inositol (1-18:1, 2-16:1) [Golgi membrane] => 1-phosphatidyl-1D-myo-inositol (1-18:1, 2-16:1) [endoplasmic reticulum membrane] | several | - | - | -
1-phosphatidyl-1D-myo-inositol (1-18:1, 2-16:1) transport, ER membrane-vacuolar membrane | 1-phosphatidyl-1D-myo-inositol (1-18:1, 2-16:1) [endoplasmic reticulum membrane] => 1-phosphatidyl-1D-myo-inositol (1-18:1, 2-16:1) [vacuolar membrane] | several | - | - | -
1-phosphatidyl-1D-myo-inositol (1-18:1, 2-16:1) transport, ER membrane-vacuolar membrane (reversible) | 1-phosphatidyl-1D-myo-inositol (1-18:1, 2-16:1) [vacuolar membrane] => 1-phosphatidyl-1D-myo-inositol (1-18:1, 2-16:1) [endoplasmic reticulum membrane] | several | - | - | -
1-phosphatidyl-1D-myo-inositol (1-18:1, 2-16:1) transport, ER membrane-cell envelope | 1-phosphatidyl-1D-myo-inositol (1-18:1, 2-16:1) [endoplasmic reticulum membrane] => 1-phosphatidyl-1D-myo-inositol (1-18:1, 2-16:1) [cell envelope] | several | - | - | -
1-phosphatidyl-1D-myo-inositol (1-18:1, 2-16:1) transport, ER membrane-cell envelope (reversible) | 1-phosphatidyl-1D-myo-inositol (1-18:1, 2-16:1) [cell envelope] => 1-phosphatidyl-1D-myo-inositol (1-18:1, 2-16:1) [endoplasmic reticulum membrane] | several | - | - | -
1-phosphatidyl-1D-myo-inositol (1-18:1, 2-16:1) transport, ER membrane-nucleus | 1-phosphatidyl-1D-myo-inositol (1-18:1, 2-16:1) [endoplasmic reticulum membrane] => 1-phosphatidyl-1D-myo-inositol (1-18:1, 2-16:1) [nucleus] | several | - | - | -
1-phosphatidyl-1D-myo-inositol (1-18:1, 2-16:1) transport, ER membrane-nucleus (reversible) | 1-phosphatidyl-1D-myo-inositol (1-18:1, 2-16:1) [nucleus] => 1-phosphatidyl-1D-myo-inositol (1-18:1, 2-16:1) [endoplasmic reticulum membrane] | several | - | - | -
1-phosphatidyl-1D-myo-inositol (1-18:1, 2-16:1) transport, cytoplasm-ER membrane (reversible) | 1-phosphatidyl-1D-myo-inositol (1-18:1, 2-16:1) [endoplasmic reticulum membrane] => 1-phosphatidyl-1D-myo-inositol (1-18:1, 2-16:1) [cytoplasm] | several | - | - | -
1-phosphatidyl-1D-myo-inositol (1-18:1, 2-16:1) transport, cytoplasm-ER membrane | 1-phosphatidyl-1D-myo-inositol (1-18:1, 2-16:1) [cytoplasm] => 1-phosphatidyl-1D-myo-inositol (1-18:1, 2-16:1) [endoplasmic reticulum membrane] | several | - | - | -
phosphatidylinositol 4-kinase (1-18:1, 2-16:1), nucleus (No1) | ATP [nucleus] + 1-phosphatidyl-1D-myo-inositol (1-18:1, 2-16:1) [nucleus] + 0.00010028 prot_P39104 [cytoplasm] => ADP [nucleus] + H+ [nucleus] + 1-phosphatidyl-1D-myo-inositol 4-phosphate (1-18:1, 2-16:1) [nucleus] | several | - | PIK1 [YNL267W] | -
PI 4-P 5-kinase (1-18:1, 2-16:1), nucleus (No1) | ATP [nucleus] + 1-phosphatidyl-1D-myo-inositol 4-phosphate (1-18:1, 2-16:1) [nucleus] + 0.00015525 prot_P38994 [cytoplasm] => ADP [nucleus] + H+ [nucleus] + 1-phosphatidyl-1D-myo-inositol 4,5-bisphosphate (1-18:1, 2-16:1) [nucleus] | several | - | MSS4 [YDR208W] | -
1-phosphatidyl-1D-myo-inositol 4,5-bisphosphate (1-18:1, 2-16:1) transport, nucleus-cytoplasm | 1-phosphatidyl-1D-myo-inositol 4,5-bisphosphate (1-18:1, 2-16:1) [nucleus] => 1-phosphatidyl-1D-myo-inositol 4,5-bisphosphate (1-18:1, 2-16:1) [cytoplasm] | several | - | - | -
1-phosphatidyl-1D-myo-inositol 4,5-bisphosphate (1-18:1, 2-16:1) transport, cell envelope-cytoplasm (reversible) | 1-phosphatidyl-1D-myo-inositol 4,5-bisphosphate (1-18:1, 2-16:1) [cytoplasm] => 1-phosphatidyl-1D-myo-inositol 4,5-bisphosphate (1-18:1, 2-16:1) [cell envelope] | several | - | - | -
1-phosphatidyl-1D-myo-inositol 4,5-bisphosphate (1-18:1, 2-16:1) transport, cell envelope-cytoplasm | 1-phosphatidyl-1D-myo-inositol 4,5-bisphosphate (1-18:1, 2-16:1) [cell envelope] => 1-phosphatidyl-1D-myo-inositol 4,5-bisphosphate (1-18:1, 2-16:1) [cytoplasm] | several | - | - | -
1-phosphatidyl-1D-myo-inositol 4,5-bisphosphate (1-18:1, 2-16:1) transport, nucleus-cytoplasm (reversible) | 1-phosphatidyl-1D-myo-inositol 4,5-bisphosphate (1-18:1, 2-16:1) [cytoplasm] => 1-phosphatidyl-1D-myo-inositol 4,5-bisphosphate (1-18:1, 2-16:1) [nucleus] | several | - | - | -
PI 4,5-P2 phospholipase C (1-18:1, 2-16:1), nucleus (No1) | H2O [nucleus] + 1-phosphatidyl-1D-myo-inositol 4,5-bisphosphate (1-18:1, 2-16:1) [nucleus] + 3.2023e-07 prot_P32383 [cytoplasm] => 1D-myo-inositol 1,4,5-trisphosphate [nucleus] + H+ [nucleus] + diglyceride (1-18:1, 2-16:1) [nucleus] | several | - | PLC1 [YPL268W] | -
diglyceride (1-18:1, 2-16:1) transport, nucleus-cytoplasm | diglyceride (1-18:1, 2-16:1) [nucleus] => diglyceride (1-18:1, 2-16:1) [cytoplasm] | several | - | - | -
diglyceride (1-18:1, 2-16:1) transport, cytoplasm-lipid particle | diglyceride (1-18:1, 2-16:1) [cytoplasm] => diglyceride (1-18:1, 2-16:1) [lipid particle] | several | - | - | -
diglyceride (1-18:1, 2-16:1) transport, cytoplasm-lipid particle (reversible) | diglyceride (1-18:1, 2-16:1) [lipid particle] => diglyceride (1-18:1, 2-16:1) [cytoplasm] | several | - | - | -
diglyceride (1-18:1, 2-16:1) transport, nucleus-cytoplasm (reversible) | diglyceride (1-18:1, 2-16:1) [cytoplasm] => diglyceride (1-18:1, 2-16:1) [nucleus] | several | - | - | -
diglyceride (1-18:1, 2-16:1) transport, mitochondrial membrane-cytoplasm (reversible) | diglyceride (1-18:1, 2-16:1) [cytoplasm] => diglyceride (1-18:1, 2-16:1) [mitochondrial membrane] | several | - | - | -
diglyceride (1-18:1, 2-16:1) transport, mitochondrial membrane-cytoplasm | diglyceride (1-18:1, 2-16:1) [mitochondrial membrane] => diglyceride (1-18:1, 2-16:1) [cytoplasm] | several | - | - | -
diacylglycerol acyltransferase (1-18:1, 2-16:1, 3-16:0), lipid particle (No1) | palmitoyl-CoA [lipid particle] + diglyceride (1-18:1, 2-16:1) [lipid particle] + 0.00030193 prot_Q08650 [cytoplasm] => coenzyme A [lipid particle] + triglyceride (1-18:1, 2-16:1, 3-16:0) [lipid particle] | several | - | DGA1 [YOR245C] | -
TAG (1-18:1, 2-16:1, 3-16:0) transport, ER membrane-lipid particle (reversible) | triglyceride (1-18:1, 2-16:1, 3-16:0) [lipid particle] => triglyceride (1-18:1, 2-16:1, 3-16:0) [endoplasmic reticulum membrane] | several | - | - | -
triglyceride (1-18:1, 2-16:1, 3-16:0) [endoplasmic reticulum membrane] SLIME rxn | triglyceride (1-18:1, 2-16:1, 3-16:0) [endoplasmic reticulum membrane] => 0.831358 triglyceride backbone [endoplasmic reticulum membrane] + 0.256429 C16:0 chain [cytoplasm] + 0.254413 C16:1 chain [cytoplasm] + 0.282467 C18:1 chain [cytoplasm] | several | - | - | -
TAG (1-18:1, 2-16:1, 3-16:0) transport, ER membrane-lipid particle | triglyceride (1-18:1, 2-16:1, 3-16:0) [endoplasmic reticulum membrane] => triglyceride (1-18:1, 2-16:1, 3-16:0) [lipid particle] | several | - | - | -
diacylglycerol acyltransferase (1-18:1, 2-16:1, 3-16:1), lipid particle (No1) | palmitoleoyl-CoA(4-) [lipid particle] + diglyceride (1-18:1, 2-16:1) [lipid particle] + 0.00030193 prot_Q08650 [cytoplasm] => coenzyme A [lipid particle] + triglyceride (1-18:1, 2-16:1, 3-16:1) [lipid particle] | several | - | DGA1 [YOR245C] | -
diacylglycerol acyltransferase (1-18:1, 2-16:1, 3-18:0), lipid particle (No1) | stearoyl-CoA [lipid particle] + diglyceride (1-18:1, 2-16:1) [lipid particle] + 0.00030193 prot_Q08650 [cytoplasm] => coenzyme A [lipid particle] + triglyceride (1-18:1, 2-16:1, 3-18:0) [lipid particle] | several | - | DGA1 [YOR245C] | -
TAG (1-18:1, 2-16:1, 3-18:0) transport, ER membrane-lipid particle (reversible) | triglyceride (1-18:1, 2-16:1, 3-18:0) [lipid particle] => triglyceride (1-18:1, 2-16:1, 3-18:0) [endoplasmic reticulum membrane] | several | - | - | -
triglyceride (1-18:1, 2-16:1, 3-18:0) [endoplasmic reticulum membrane] SLIME rxn | triglyceride (1-18:1, 2-16:1, 3-18:0) [endoplasmic reticulum membrane] => 0.859411 triglyceride backbone [endoplasmic reticulum membrane] + 0.254413 C16:1 chain [cytoplasm] + 0.284483 C18:0 chain [cytoplasm] + 0.282467 C18:1 chain [cytoplasm] | several | - | - | -
TAG (1-18:1, 2-16:1, 3-18:0) transport, ER membrane-lipid particle | triglyceride (1-18:1, 2-16:1, 3-18:0) [endoplasmic reticulum membrane] => triglyceride (1-18:1, 2-16:1, 3-18:0) [lipid particle] | several | - | - | -
diacylglycerol acyltransferase (1-18:1, 2-16:1, 3-18:1), lipid particle (No1) | oleoyl-CoA [lipid particle] + diglyceride (1-18:1, 2-16:1) [lipid particle] + 0.00030193 prot_Q08650 [cytoplasm] => coenzyme A [lipid particle] + triglyceride (1-18:1, 2-16:1, 3-18:1) [lipid particle] | several | - | DGA1 [YOR245C] | -
DAG lipase (1-18:1, 2-16:1), lipid particle (No1) | diglyceride (1-18:1, 2-16:1) [lipid particle] + H2O [lipid particle] + 2.2584e-05 prot_P40308 [cytoplasm] => H+ [lipid particle] + palmitoleate [lipid particle] + 1-monoglyceride (18:1) [lipid particle] | several | - | TGL3 [YMR313C] | -
hexadecenoate (n-C16:1) transport, cytoplasm-lipid particle (reversible) | palmitoleate [lipid particle] => palmitoleate [cytoplasm] | several | - | - | -
fatty acid transport | palmitoleate [cytoplasm] => palmitoleate [peroxisome] | several | - | - | -
fatty acid transport (reversible) | palmitoleate [peroxisome] => palmitoleate [cytoplasm] | several | - | - | -
palmitoleate transport, cytoplasm-ER membrane | palmitoleate [cytoplasm] => palmitoleate [endoplasmic reticulum membrane] | several | - | - | -
palmitoleate transport, cytoplasm-ER membrane (reversible) | palmitoleate [endoplasmic reticulum membrane] => palmitoleate [cytoplasm] | several | - | - | -
hexadecenoate (n-C16:1) transport, cytoplasm-lipid particle | palmitoleate [cytoplasm] => palmitoleate [lipid particle] | several | - | - | -
hexadecenoate (n-C16:1) transport (reversible) | palmitoleate [cytoplasm] => palmitoleate [extracellular] | several | - | - | -
hexadecenoate (n-C16:1) transport | palmitoleate [extracellular] => palmitoleate [cytoplasm] | several | - | - | -
palmitoleate transport, cell envelope-cytoplasm (reversible) | palmitoleate [cytoplasm] => palmitoleate [cell envelope] | several | - | - | -
palmitoleate transport, cell envelope-cytoplasm | palmitoleate [cell envelope] => palmitoleate [cytoplasm] | several | - | - | -
fatty-acid--CoA ligase (hexadecenoate), peroxisome (No1) | ATP [peroxisome] + coenzyme A [peroxisome] + palmitoleate [peroxisome] + 0.0095785 prot_P39518 [cytoplasm] => AMP [peroxisome] + diphosphate [peroxisome] + palmitoleoyl-CoA(4-) [peroxisome] | several | - | FAA2 [YER015W] | -
peroxisomal acyl-CoA thioesterase (16:1) (No1) | H2O [peroxisome] + palmitoleoyl-CoA(4-) [peroxisome] + 3.1214e-06 prot_P41903 [cytoplasm] => coenzyme A [peroxisome] + H+ [peroxisome] + palmitoleate [peroxisome] | several | - | TES1 [YJR019C] | -
acyl-CoA oxidase (palmitoleoyl-CoA) (No1) | oxygen [peroxisome] + palmitoleoyl-CoA(4-) [peroxisome] + 3.2337e-05 prot_P13711 [cytoplasm] => hydrogen peroxide [peroxisome] + trans-2,cis-9-hexadecadienoyl-CoA [peroxisome] | several | - | POX1 [YGL205W] | -
2-enoyl-CoA hydratase (3-hydroxy-cis-hexadec-9-enoyl-CoA) (No1) | H2O [peroxisome] + trans-2,cis-9-hexadecadienoyl-CoA [peroxisome] + 7.1592e-07 prot_Q02207 [cytoplasm] => (R)-3-hydroxy-cis-hexadec-9-enoyl-CoA [peroxisome] | several | - | FOX2 [YKR009C] | -
3-hydroxyacyl-CoA dehydrogenase (3-oxo-cis-hexadec-9-enoyl-CoA) (No1) | NAD [peroxisome] + (R)-3-hydroxy-cis-hexadec-9-enoyl-CoA [peroxisome] + 7.1592e-07 prot_Q02207 [cytoplasm] => H+ [peroxisome] + NADH [peroxisome] + 3-oxo-cis-hexadec-9-enoyl-CoA [peroxisome] | several | - | FOX2 [YKR009C] | -
acetyl-CoA C-acyltransferase (cis-tetradec-7-enoyl-CoA) (No1) | coenzyme A [peroxisome] + 3-oxo-cis-hexadec-9-enoyl-CoA [peroxisome] + 1.8769e-05 prot_P27796 [cytoplasm] => acetyl-CoA [peroxisome] + cis-tetradec-7-enoyl-CoA [peroxisome] | several | - | POT1 [YIL160C] | -
acyl-CoA oxidase (cis-tetradec-7-enoyl-CoA) (No1) | oxygen [peroxisome] + cis-tetradec-7-enoyl-CoA [peroxisome] + 3.2337e-05 prot_P13711 [cytoplasm] => hydrogen peroxide [peroxisome] + trans-2,cis-7-tetradecadienoyl-CoA [peroxisome] | several | - | POX1 [YGL205W] | -
2-enoyl-CoA hydratase (3-hydroxy-cis-tetradec-7-enoyl-CoA) (No1) | H2O [peroxisome] + trans-2,cis-7-tetradecadienoyl-CoA [peroxisome] + 7.1592e-07 prot_Q02207 [cytoplasm] => (R)-3-hydroxy-cis-tetradec-7-enoyl-CoA [peroxisome] | several | - | FOX2 [YKR009C] | -
3-hydroxyacyl-CoA dehydrogenase (3-oxo-cis-tetradec-7-enoyl-CoA) (No1) | NAD [peroxisome] + (R)-3-hydroxy-cis-tetradec-7-enoyl-CoA [peroxisome] + 7.1592e-07 prot_Q02207 [cytoplasm] => H+ [peroxisome] + NADH [peroxisome] + 3-oxo-cis-tetradec-7-enoyl-CoA [peroxisome] | several | - | FOX2 [YKR009C] | -
acetyl-CoA C-acyltransferase (cis-dodec-5-enoyl-CoA) (No1) | coenzyme A [peroxisome] + 3-oxo-cis-tetradec-7-enoyl-CoA [peroxisome] + 1.8769e-05 prot_P27796 [cytoplasm] => acetyl-CoA [peroxisome] + cis-dodec-5-enoyl-CoA [peroxisome] | several | - | POT1 [YIL160C] | -
acyl-CoA oxidase (cis-dodec-5-enoyl-CoA) (No1) | oxygen [peroxisome] + cis-dodec-5-enoyl-CoA [peroxisome] + 3.2337e-05 prot_P13711 [cytoplasm] => hydrogen peroxide [peroxisome] + trans-2,cis-5-dodecadienoyl-CoA [peroxisome] | several | - | POX1 [YGL205W] | -
2-enoyl-CoA hydratase (3-hydroxy-cis-dodec-5-enoyl-CoA) (No1) | H2O [peroxisome] + trans-2,cis-5-dodecadienoyl-CoA [peroxisome] + 7.1592e-07 prot_Q02207 [cytoplasm] => (R)-3-hydroxy-cis-dodec-5-enoyl-CoA [peroxisome] | several | - | FOX2 [YKR009C] | -
3-hydroxyacyl-CoA dehydrogenase (3-oxo-cis-dodec-5-enoyl-CoA) (No1) | NAD [peroxisome] + (R)-3-hydroxy-cis-dodec-5-enoyl-CoA [peroxisome] + 7.1592e-07 prot_Q02207 [cytoplasm] => H+ [peroxisome] + NADH [peroxisome] + 3-oxo-cis-dodec-5-enoyl-CoA [peroxisome] | several | - | FOX2 [YKR009C] | -
acetyl-CoA C-acyltransferase (cis-dec-3-enoyl-CoA) (No1) | coenzyme A [peroxisome] + 3-oxo-cis-dodec-5-enoyl-CoA [peroxisome] + 1.8769e-05 prot_P27796 [cytoplasm] => acetyl-CoA [peroxisome] + cis-dec-3-enoyl-CoA [peroxisome] | several | - | POT1 [YIL160C] | -
delta3,delta2-enoyl-CoA isomerase (cis-dec-3-enoyl-CoA) (No1) | cis-dec-3-enoyl-CoA [peroxisome] + 4.2735e-05 prot_Q05871 [cytoplasm] => trans-dec-2-enoyl-CoA [peroxisome] | several | - | ECI1 [YLR284C] | -
delta3,delta2-enoyl-CoA isomerase (trans-2,cis-5-dodecadienoyl-CoA) (No1) | trans-2,cis-5-dodecadienoyl-CoA [peroxisome] + 4.2735e-05 prot_Q05871 [cytoplasm] => trans-3,cis-5-dodecadienoyl-CoA [peroxisome] | several | - | ECI1 [YLR284C] | -
delta(3,5)-delta(2,4)-dienoyl-CoA isomerase (trans-3,cis-5-dodecadienoyl-CoA) (No1) | trans-3,cis-5-dodecadienoyl-CoA [peroxisome] + 4.2735e-05 prot_Q08558 [cytoplasm] => trans-2,trans-4-dodecadienoyl-CoA [peroxisome] | several | - | DCI1 [YOR180C] | -
2,4-dienoyl-CoA reductase (trans-2,trans-4-dodecadienoyl-CoA) (No1) | H+ [peroxisome] + NADPH [peroxisome] + trans-2,trans-4-dodecadienoyl-CoA [peroxisome] + 2.924e-05 prot_P32573 [cytoplasm] => NADP(+) [peroxisome] + trans-dodec-3-enoyl-CoA [peroxisome] | several | - | SPS19 [YNL202W] | -
delta3,delta2-enoyl-CoA isomerase (trans-dodec-3-enoyl-CoA) (No1) | trans-dodec-3-enoyl-CoA [peroxisome] + 4.2735e-05 prot_Q05871 [cytoplasm] => trans-dodec-2-enoyl-CoA [peroxisome] | several | - | ECI1 [YLR284C] | -
fatty-acid--CoA ligase (hexadecenoate), peroxisome (reversible) (No1) | AMP [peroxisome] + diphosphate [peroxisome] + palmitoleoyl-CoA(4-) [peroxisome] + 0.00079271 prot_P39518 [cytoplasm] => ATP [peroxisome] + coenzyme A [peroxisome] + palmitoleate [peroxisome] | several | - | FAA2 [YER015W] | -
MAG lipase (1-18:1), lipid particle (No1) | H2O [lipid particle] + 1-monoglyceride (18:1) [lipid particle] + 0.00024582 prot_P28321 [cytoplasm] => H+ [lipid particle] + oleate [lipid particle] + glycerol [lipid particle] | several | - | YJU3 [YKL094W] | -
glycerol transport, lipid particle-cytoplasm | glycerol [lipid particle] => glycerol [cytoplasm] | several | - | - | -
glycerol transport via channel | glycerol [cytoplasm] => glycerol [extracellular] | several | - | AQY3 [YFL054C] or FPS1 [YLL043W] | -
glycerol transport | glycerol [extracellular] + H+ [extracellular] => glycerol [cytoplasm] + H+ [cytoplasm] | several | - | STL1 [YDR536W] or GUP1 [YGL084C] or GUP2 [YPL189W] | -
glycerol transport, lipid particle-cytoplasm (reversible) | glycerol [cytoplasm] => glycerol [lipid particle] | several | - | - | -
1-phosphatidyl-1D-myo-inositol 4,5-bisphosphate (1-18:1, 2-16:1) transport, cell envelope-ER membrane | 1-phosphatidyl-1D-myo-inositol 4,5-bisphosphate (1-18:1, 2-16:1) [cell envelope] => 1-phosphatidyl-1D-myo-inositol 4,5-bisphosphate (1-18:1, 2-16:1) [endoplasmic reticulum membrane] | several | - | - | -
1-phosphatidyl-1D-myo-inositol 4,5-bisphosphate (1-18:1, 2-16:1) transport, cell envelope-ER membrane (reversible) | 1-phosphatidyl-1D-myo-inositol 4,5-bisphosphate (1-18:1, 2-16:1) [endoplasmic reticulum membrane] => 1-phosphatidyl-1D-myo-inositol 4,5-bisphosphate (1-18:1, 2-16:1) [cell envelope] | several | - | - | -
PI 4,5-P2 phosphatase (1-18:1, 2-16:1), ER membrane (No1) | H2O [endoplasmic reticulum membrane] + 1-phosphatidyl-1D-myo-inositol 4,5-bisphosphate (1-18:1, 2-16:1) [endoplasmic reticulum membrane] + 2.5253e-05 prot_Q08227 [cytoplasm] => phosphate [endoplasmic reticulum membrane] + 1-phosphatidyl-1D-myo-inositol 4-phosphate (1-18:1, 2-16:1) [endoplasmic reticulum membrane] | several | - | INP54 [YOL065C] | -
1-phosphatidyl-1D-myo-inositol 4-phosphate (1-18:1, 2-16:1) transport, cell envelope-ER membrane (reversible) | 1-phosphatidyl-1D-myo-inositol 4-phosphate (1-18:1, 2-16:1) [endoplasmic reticulum membrane] => 1-phosphatidyl-1D-myo-inositol 4-phosphate (1-18:1, 2-16:1) [cell envelope] | several | - | - | -
1-phosphatidyl-1D-myo-inositol 4-phosphate (1-18:1, 2-16:1) transport, cell envelope-cytoplasm | 1-phosphatidyl-1D-myo-inositol 4-phosphate (1-18:1, 2-16:1) [cell envelope] => 1-phosphatidyl-1D-myo-inositol 4-phosphate (1-18:1, 2-16:1) [cytoplasm] | several | - | - | -
1-phosphatidyl-1D-myo-inositol 4-phosphate (1-18:1, 2-16:1) transport, cell envelope-cytoplasm (reversible) | 1-phosphatidyl-1D-myo-inositol 4-phosphate (1-18:1, 2-16:1) [cytoplasm] => 1-phosphatidyl-1D-myo-inositol 4-phosphate (1-18:1, 2-16:1) [cell envelope] | several | - | - | -
1-phosphatidyl-1D-myo-inositol 4-phosphate (1-18:1, 2-16:1) transport, cell envelope-ER membrane | 1-phosphatidyl-1D-myo-inositol 4-phosphate (1-18:1, 2-16:1) [cell envelope] => 1-phosphatidyl-1D-myo-inositol 4-phosphate (1-18:1, 2-16:1) [endoplasmic reticulum membrane] | several | - | - | -
PI 4-P phosphatase (1-18:1, 2-16:1), ER membrane (No1) | H2O [endoplasmic reticulum membrane] + 1-phosphatidyl-1D-myo-inositol 4-phosphate (1-18:1, 2-16:1) [endoplasmic reticulum membrane] + 3.3347e-07 prot_P32368 [cytoplasm] => phosphate [endoplasmic reticulum membrane] + 1-phosphatidyl-1D-myo-inositol (1-18:1, 2-16:1) [endoplasmic reticulum membrane] | several | - | SAC1 [YKL212W] | -
PI 4-P 5-kinase (1-18:1, 2-16:1), cell envelope (No1) | ATP [cell envelope] + 1-phosphatidyl-1D-myo-inositol 4-phosphate (1-18:1, 2-16:1) [cell envelope] + 0.00015525 prot_P38994 [cytoplasm] => H+ [cell envelope] + ADP [cell envelope] + 1-phosphatidyl-1D-myo-inositol 4,5-bisphosphate (1-18:1, 2-16:1) [cell envelope] | several | - | MSS4 [YDR208W] | -
PI phospholipase B (1-18:1, 2-16:1), cell envelope (No1) | 1-phosphatidyl-1D-myo-inositol (1-18:1, 2-16:1) [cell envelope] + H2O [cell envelope] + 2.6168e-07 prot_Q08108 [cytoplasm] => H+ [cell envelope] + palmitoleate [cell envelope] + 1-acylglycerophosphoinositol (18:1) [cell envelope] | several | - | PLB3 [YOL011W] | -
LPI phospholipase B (18:1), cell envelope (No1) | H2O [cell envelope] + 1-acylglycerophosphoinositol (18:1) [cell envelope] + 2.6168e-07 prot_Q08108 [cytoplasm] => H+ [cell envelope] + oleate [cell envelope] + 1-(sn-glycero-3-phospho)-1D-myo-inositol [cell envelope] | several | - | PLB3 [YOL011W] | -
1-(sn-glycero-3-phospho)-1D-myo-inositol transport, cell envelope-cytoplasm | 1-(sn-glycero-3-phospho)-1D-myo-inositol [cell envelope] => 1-(sn-glycero-3-phospho)-1D-myo-inositol [cytoplasm] | several | - | GIT1 [YCR098C] | -
glycero-3-phospho-1-inositol transport (reversible) | 1-(sn-glycero-3-phospho)-1D-myo-inositol [cytoplasm] => 1-(sn-glycero-3-phospho)-1D-myo-inositol [extracellular] | several | - | GIT1 [YCR098C] | -
glycero-3-phospho-1-inositol transport | 1-(sn-glycero-3-phospho)-1D-myo-inositol [extracellular] => 1-(sn-glycero-3-phospho)-1D-myo-inositol [cytoplasm] | several | - | GIT1 [YCR098C] | -
1-(sn-glycero-3-phospho)-1D-myo-inositol transport, cell envelope-cytoplasm (reversible) | 1-(sn-glycero-3-phospho)-1D-myo-inositol [cytoplasm] => 1-(sn-glycero-3-phospho)-1D-myo-inositol [cell envelope] | several | - | GIT1 [YCR098C] | -
phosphatidylinositol 4-kinase (1-18:1, 2-16:1), vacuolar membrane (No1) | ATP [vacuolar membrane] + 1-phosphatidyl-1D-myo-inositol (1-18:1, 2-16:1) [vacuolar membrane] + 0.00010028 prot_P42951 [cytoplasm] => H+ [vacuolar membrane] + ADP [vacuolar membrane] + 1-phosphatidyl-1D-myo-inositol 4-phosphate (1-18:1, 2-16:1) [vacuolar membrane] | several | - | LSB6 [YJL100W] | -
phosphatidylinositol 3-kinase (1-18:1, 2-16:1), vacuolar membrane (No1) | ATP [vacuolar membrane] + 1-phosphatidyl-1D-myo-inositol (1-18:1, 2-16:1) [vacuolar membrane] + 1.7361 prot_P22219 [cytoplasm] + 1.7361 prot_P22543 [cytoplasm] => H+ [vacuolar membrane] + ADP [vacuolar membrane] + 1-phosphatidyl-1D-myo-inositol 3-phosphate (1-18:1, 2-16:1) [vacuolar membrane] | several | - | VPS15 [YBR097W] and VPS34 [YLR240W] | -
1-phosphatidyl-1D-myo-inositol 3-phosphate (1-18:1, 2-16:1) transport, vacuolar membrane-ER membrane | 1-phosphatidyl-1D-myo-inositol 3-phosphate (1-18:1, 2-16:1) [vacuolar membrane] => 1-phosphatidyl-1D-myo-inositol 3-phosphate (1-18:1, 2-16:1) [endoplasmic reticulum membrane] | several | - | - | -
1-phosphatidyl-1D-myo-inositol 3-phosphate (1-18:1, 2-16:1) transport, vacuolar membrane-ER membrane (reversible) | 1-phosphatidyl-1D-myo-inositol 3-phosphate (1-18:1, 2-16:1) [endoplasmic reticulum membrane] => 1-phosphatidyl-1D-myo-inositol 3-phosphate (1-18:1, 2-16:1) [vacuolar membrane] | several | - | - | -
1-phosphatidyl-1D-myo-inositol 3-phosphate (1-18:1, 2-16:1) transport, vacuolar membrane-Golgi membrane | 1-phosphatidyl-1D-myo-inositol 3-phosphate (1-18:1, 2-16:1) [vacuolar membrane] => 1-phosphatidyl-1D-myo-inositol 3-phosphate (1-18:1, 2-16:1) [Golgi membrane] | several | - | - | -
1-phosphatidyl-1D-myo-inositol 3-phosphate (1-18:1, 2-16:1) transport, vacuolar membrane-Golgi membrane (reversible) | 1-phosphatidyl-1D-myo-inositol 3-phosphate (1-18:1, 2-16:1) [Golgi membrane] => 1-phosphatidyl-1D-myo-inositol 3-phosphate (1-18:1, 2-16:1) [vacuolar membrane] | several | - | - | -
PI 3-P 5-kinase (1-18:1, 2-16:1), vacuolar membrane (No1) | ATP [vacuolar membrane] + 1-phosphatidyl-1D-myo-inositol 3-phosphate (1-18:1, 2-16:1) [vacuolar membrane] + 4.9781e-06 prot_P34756 [cytoplasm] => H+ [vacuolar membrane] + ADP [vacuolar membrane] + 1-phosphatidyl-1D-myo-inositol 3,5-bisphosphate (1-18:1, 2-16:1) [vacuolar membrane] | several | - | FAB1 [YFR019W] | -
1-phosphatidyl-1D-myo-inositol 3,5-bisphosphate (1-18:1, 2-16:1) transport, vacuolar membrane-cytoplasm | 1-phosphatidyl-1D-myo-inositol 3,5-bisphosphate (1-18:1, 2-16:1) [vacuolar membrane] => 1-phosphatidyl-1D-myo-inositol 3,5-bisphosphate (1-18:1, 2-16:1) [cytoplasm] | several | - | - | -
1-phosphatidyl-1D-myo-inositol 3,5-bisphosphate (1-18:1, 2-16:1) transport, vacuolar membrane-cytoplasm (reversible) | 1-phosphatidyl-1D-myo-inositol 3,5-bisphosphate (1-18:1, 2-16:1) [cytoplasm] => 1-phosphatidyl-1D-myo-inositol 3,5-bisphosphate (1-18:1, 2-16:1) [vacuolar membrane] | several | - | - | -
1-phosphatidyl-1D-myo-inositol 3,5-bisphosphate (1-18:1, 2-16:1) transport, vacuolar membrane-cell envelope | 1-phosphatidyl-1D-myo-inositol 3,5-bisphosphate (1-18:1, 2-16:1) [vacuolar membrane] => 1-phosphatidyl-1D-myo-inositol 3,5-bisphosphate (1-18:1, 2-16:1) [cell envelope] | several | - | - | -
1-phosphatidyl-1D-myo-inositol 3,5-bisphosphate (1-18:1, 2-16:1) transport, vacuolar membrane-cell envelope (reversible) | 1-phosphatidyl-1D-myo-inositol 3,5-bisphosphate (1-18:1, 2-16:1) [cell envelope] => 1-phosphatidyl-1D-myo-inositol 3,5-bisphosphate (1-18:1, 2-16:1) [vacuolar membrane] | several | - | - | -
PI 3,5-P2 phosphatase (1-18:1, 2-16:1), vacuolar membrane (No1) | H2O [vacuolar membrane] + 1-phosphatidyl-1D-myo-inositol 3,5-bisphosphate (1-18:1, 2-16:1) [vacuolar membrane] + 3.3347e-07 prot_P42837 [cytoplasm] + 3.3347e-07 prot_Q06708 [cytoplasm] => phosphate [vacuolar membrane] + 1-phosphatidyl-1D-myo-inositol 3-phosphate (1-18:1, 2-16:1) [vacuolar membrane] | several | - | VAC14 [YLR386W] and FIG4 [YNL325C] | -
PI 3-P phosphatase (1-18:1, 2-16:1), Golgi membrane (No1) | H2O [Golgi membrane] + 1-phosphatidyl-1D-myo-inositol 3-phosphate (1-18:1, 2-16:1) [Golgi membrane] + 3.3347e-07 prot_P32368 [cytoplasm] => phosphate [Golgi membrane] + 1-phosphatidyl-1D-myo-inositol (1-18:1, 2-16:1) [Golgi membrane] | several | - | SAC1 [YKL212W] | -
phosphatidylinositol 4-kinase (1-18:1, 2-16:1), Golgi membrane (No1) | ATP [Golgi membrane] + 1-phosphatidyl-1D-myo-inositol (1-18:1, 2-16:1) [Golgi membrane] + 0.00010028 prot_P39104 [cytoplasm] + 0.00010028 prot_Q06389 [cytoplasm] => H+ [Golgi membrane] + ADP [Golgi membrane] + 1-phosphatidyl-1D-myo-inositol 4-phosphate (1-18:1, 2-16:1) [Golgi membrane] | several | - | FRQ1 [YDR373W] and PIK1 [YNL267W] | -
PI 4-P phosphatase (1-18:1, 2-16:1), Golgi membrane (No1) | H2O [Golgi membrane] + 1-phosphatidyl-1D-myo-inositol 4-phosphate (1-18:1, 2-16:1) [Golgi membrane] + 3.3347e-07 prot_P32368 [cytoplasm] => phosphate [Golgi membrane] + 1-phosphatidyl-1D-myo-inositol (1-18:1, 2-16:1) [Golgi membrane] | several | - | SAC1 [YKL212W] | -
inositolphosphotransferase (PI (1-18:1, 2-16:1) MIPC-A (C24)) (No1) | mannosylinositol phosphorylceramide A (C24) [Golgi] + 1-phosphatidyl-1D-myo-inositol (1-18:1, 2-16:1) [Golgi membrane] + 2.8144e-07 prot_P38954 [cytoplasm] => inositol phosphomannosylinositol phosphoceramide A (C24) [Golgi] + diglyceride (1-18:1, 2-16:1) [Golgi membrane] | several | - | IPT1 [YDR072C] | -
inositol phosphomannosylinositol phosphoceramide A (C24) [Golgi] SLIME rxn | inositol phosphomannosylinositol phosphoceramide A (C24) [Golgi] => 1.29853 inositol phosphomannosylinositol phosphoceramide backbone [Golgi] + 0.284483 C18:0 chain [cytoplasm] + 0.368644 C24:0 chain [cytoplasm] | several | - | - | -
inositol phosphomannosylinositol phosphoceramide transport | inositol phosphomannosylinositol phosphoceramide backbone [Golgi] => inositol phosphomannosylinositol phosphoceramide backbone [cytoplasm] | several | - | - | -
M(IP)2C transport | inositol phosphomannosylinositol phosphoceramide A (C24) [Golgi] => inositol phosphomannosylinositol phosphoceramide A (C24) [endoplasmic reticulum] | several | - | - | -
M(IP)2C transport (reversible) | inositol phosphomannosylinositol phosphoceramide A (C24) [endoplasmic reticulum] => inositol phosphomannosylinositol phosphoceramide A (C24) [Golgi] | several | - | - | -
IPS phospholipase C (No1) | H2O [endoplasmic reticulum] + inositol phosphomannosylinositol phosphoceramide A (C24) [endoplasmic reticulum] + 1.3228e-05 prot_P40015 [cytoplasm] => ceramide-1 (C24) [endoplasmic reticulum] + mannose-(1D-myo-inositol 1-phosphate)2 [endoplasmic reticulum] | several | - | ISC1 [YER019W] | -
ceramide transport (reversible) | ceramide-1 (C24) [endoplasmic reticulum] => ceramide-1 (C24) [Golgi] | several | - | - | -
ceramide transport | ceramide-1 (C24) [Golgi] => ceramide-1 (C24) [endoplasmic reticulum] | several | - | - | -
ceramide-1 hydroxylase (24C) (No1) | ceramide-1 (C24) [endoplasmic reticulum] + H+ [endoplasmic reticulum] + NADPH [endoplasmic reticulum] + oxygen [endoplasmic reticulum] + 3.0864e-07 prot_P38992 [cytoplasm] => ceramide-2 (C24) [endoplasmic reticulum] + H2O [endoplasmic reticulum] + NADP(+) [endoplasmic reticulum] | several | - | SUR2 [YDR297W] | -
ceramide transport (reversible) | ceramide-2 (C24) [endoplasmic reticulum] => ceramide-2 (C24) [Golgi] | several | - | - | -
ceramide transport | ceramide-2 (C24) [Golgi] => ceramide-2 (C24) [endoplasmic reticulum] | several | - | - | -
ceramide-3 synthase (24C) (No1) | ceramide-2 (C24) [endoplasmic reticulum] + H+ [endoplasmic reticulum] + NADPH [endoplasmic reticulum] + oxygen [endoplasmic reticulum] + 3.0864e-07 prot_Q03529 [cytoplasm] => ceramide-3 (C24) [endoplasmic reticulum] + H2O [endoplasmic reticulum] + NADP(+) [endoplasmic reticulum] | several | - | SCS7 [YMR272C] | -
ceramide-3 (Phytosphingosine:n-C24:0OH) transport | ceramide-3 (C24) [endoplasmic reticulum] => ceramide-3 (C24) [Golgi] | several | - | - | -
ceramide-3 (C24) [Golgi] SLIME rxn | ceramide-3 (C24) [Golgi] => 0.684141 ceramide backbone [Golgi] + 0.284483 C18:0 chain [cytoplasm] + 0.368644 C24:0 chain [cytoplasm] | several | - | - | -
ceramide transport | ceramide backbone [Golgi] => ceramide backbone [cytoplasm] | several | - | - | -
ceramide-3 (Phytosphingosine:n-C24:0OH) transport (reversible) | ceramide-3 (C24) [Golgi] => ceramide-3 (C24) [endoplasmic reticulum] | several | - | - | -
ceramide-4 synthase (24C) (No1) | ceramide-3 (C24) [endoplasmic reticulum] + H+ [endoplasmic reticulum] + NADPH [endoplasmic reticulum] + oxygen [endoplasmic reticulum] + 3.0864e-07 prot_Q03529 [cytoplasm] => ceramide-4 (C24) [endoplasmic reticulum] + H2O [endoplasmic reticulum] + NADP(+) [endoplasmic reticulum] | several | - | SCS7 [YMR272C] | -
ceramide transport (reversible) | ceramide-4 (C24) [endoplasmic reticulum] => ceramide-4 (C24) [Golgi] | several | - | - | -
ceramide transport | ceramide-4 (C24) [Golgi] => ceramide-4 (C24) [endoplasmic reticulum] | several | - | - | -
ceramide-4 (C24) [Golgi] SLIME rxn | ceramide-4 (C24) [Golgi] => 0.70014 ceramide backbone [Golgi] + 0.284483 C18:0 chain [cytoplasm] + 0.368644 C24:0 chain [cytoplasm] | several | - | - | -
IPC synthase (PI (1-16:0, 2-16:1) ceramide-4 (C24)) (No1) | ceramide-4 (C24) [Golgi] + 1-phosphatidyl-1D-myo-inositol (1-16:0, 2-16:1) [Golgi membrane] + 2.8144e-07 prot_P36107 [cytoplasm] + 2.8144e-07 prot_Q06346 [cytoplasm] => inositol-P-ceramide D (C24) [Golgi] + diglyceride (1-16:0, 2-16:1) [Golgi membrane] | several | - | KEI1 [YDR367W] and AUR1 [YKL004W] | -
inositol-P-ceramide D (C24) [Golgi] SLIME rxn | inositol-P-ceramide D (C24) [Golgi] => 0.942262 inositol-P-ceramide backbone [Golgi] + 0.284483 C18:0 chain [cytoplasm] + 0.368644 C24:0 chain [cytoplasm] | several | - | - | -
inositol-P-ceramide transport | inositol-P-ceramide backbone [Golgi] => inositol-P-ceramide backbone [cytoplasm] | several | - | - | -
IPC transport | inositol-P-ceramide D (C24) [Golgi] => inositol-P-ceramide D (C24) [endoplasmic reticulum] | several | - | - | -
IPC transport (reversible) | inositol-P-ceramide D (C24) [endoplasmic reticulum] => inositol-P-ceramide D (C24) [Golgi] | several | - | - | -
IPS phospholipase C (No1) | H2O [endoplasmic reticulum] + inositol-P-ceramide D (C24) [endoplasmic reticulum] + 1.3228e-05 prot_P40015 [cytoplasm] => 1D-myo-inositol 1-phosphate [endoplasmic reticulum] + ceramide-4 (C24) [endoplasmic reticulum] | several | - | ISC1 [YER019W] | -
1D-myo-inositol 1-phosphate transport | 1D-myo-inositol 1-phosphate [endoplasmic reticulum] => 1D-myo-inositol 1-phosphate [cytoplasm] | several | - | - | -
1D-myo-inositol 1-phosphate transport (reversible) | 1D-myo-inositol 1-phosphate [cytoplasm] => 1D-myo-inositol 1-phosphate [endoplasmic reticulum] | several | - | - | -
IPC synthase (PI (1-16:1, 2-16:1) ceramide-4 (C24)) (No1) | ceramide-4 (C24) [Golgi] + 1-phosphatidyl-1D-myo-inositol (1-16:1, 2-16:1) [Golgi membrane] + 2.8144e-07 prot_P36107 [cytoplasm] + 2.8144e-07 prot_Q06346 [cytoplasm] => inositol-P-ceramide D (C24) [Golgi] + diglyceride (1-16:1, 2-16:1) [Golgi membrane] | several | - | KEI1 [YDR367W] and AUR1 [YKL004W] | -
IPC synthase (PI (1-18:0, 2-16:1) ceramide-4 (C24)) (No1) | ceramide-4 (C24) [Golgi] + 1-phosphatidyl-1D-myo-inositol (1-18:0, 2-16:1) [Golgi membrane] + 2.8144e-07 prot_P36107 [cytoplasm] + 2.8144e-07 prot_Q06346 [cytoplasm] => inositol-P-ceramide D (C24) [Golgi] + diglyceride (1-18:0, 2-16:1) [Golgi membrane] | several | - | KEI1 [YDR367W] and AUR1 [YKL004W] | -
IPC synthase (PI (1-18:1, 2-16:1) ceramide-4 (C24)) (No1) | ceramide-4 (C24) [Golgi] + 1-phosphatidyl-1D-myo-inositol (1-18:1, 2-16:1) [Golgi membrane] + 2.8144e-07 prot_P36107 [cytoplasm] + 2.8144e-07 prot_Q06346 [cytoplasm] => inositol-P-ceramide D (C24) [Golgi] + diglyceride (1-18:1, 2-16:1) [Golgi membrane] | several | - | KEI1 [YDR367W] and AUR1 [YKL004W] | -
IPC synthase (PI (1-16:0, 2-18:1) ceramide-4 (C24)) (No1) | ceramide-4 (C24) [Golgi] + 1-phosphatidyl-1D-myo-inositol (1-16:0, 2-18:1) [Golgi membrane] + 2.8144e-07 prot_P36107 [cytoplasm] + 2.8144e-07 prot_Q06346 [cytoplasm] => inositol-P-ceramide D (C24) [Golgi] + diglyceride (1-16:0, 2-18:1) [Golgi membrane] | several | - | KEI1 [YDR367W] and AUR1 [YKL004W] | -
IPC synthase (PI (1-16:1, 2-18:1) ceramide-4 (C24)) (No1) | ceramide-4 (C24) [Golgi] + 1-phosphatidyl-1D-myo-inositol (1-16:1, 2-18:1) [Golgi membrane] + 2.8144e-07 prot_P36107 [cytoplasm] + 2.8144e-07 prot_Q06346 [cytoplasm] => inositol-P-ceramide D (C24) [Golgi] + diglyceride (1-16:1, 2-18:1) [Golgi membrane] | several | - | KEI1 [YDR367W] and AUR1 [YKL004W] | -